flavin biosynthesis II (archaea) in an organism or community that the file does not name
Subsystem of output_orthofinder_from_CFT073 (PaulineGHG/aucomana), a genome-scale metabolic model of an organism or community that the file does not name. It holds 3 reactions and 3 genes.

- D-ribulose 5-phosphate => H+ + formate + 1-deoxy-L-glycero-tetrulose 4-phosphate in the cytosol. 3,4-dihydroxy-2-butanone 4-phosphate synthase, encoded by LF82_1878.
- 5-amino-6-(D-ribitylamino)uracil + 1-deoxy-L-glycero-tetrulose 4-phosphate => H+ + 6,7-dimethyl-8-(1-D-ribityl)lumazine + phosphate + 2 H2O in the cytosol. 6,7-dimethyl-8-ribityllumazine synthase, encoded by LF82_1881.
- H+ + 2 6,7-dimethyl-8-(1-D-ribityl)lumazine => 5-amino-6-(D-ribitylamino)uracil + riboflavin in the cytosol. Riboflavin synthase alpha chain, encoded by (LF82_1879) or (LF82_1881).